A KEGG organism pathway
Organism: Yersinia ruckeri Big Creek 74 (serotype O2) (Prokaryotes > Bacteria > Enterobacteria > Yersinia)
The steps and any description are KEGG's general ones. This genome's genes are matched to them by orthology.

## Reaction sequence 1
1. L-Aspartate => 4-Phospho-L-aspartate. ATP + L-Aspartate <=> ADP + 4-Phospho-L-aspartate (R00480, EC 2.7.2.4). Catalysed by aspartate kinase: UGYR_08505; bifunctional aspartokinase / homoserine dehydrogenase 1: thrA (UGYR_12845); bifunctional aspartokinase / homoserine dehydrogenase 2: metL (UGYR_09670).
2. 4-Phospho-L-aspartate => L-Aspartate 4-semialdehyde. L-Aspartate 4-semialdehyde + Orthophosphate + NADP+ <=> 4-Phospho-L-aspartate + NADPH + H+ (R02291, EC 1.2.1.11). Catalysed by aspartate-semialdehyde dehydrogenase: UGYR_10860.
3. L-Aspartate 4-semialdehyde => (2S,4S)-4-Hydroxy-2,3,4,5-tetrahydrodipicolinate. L-Aspartate 4-semialdehyde + Pyruvate <=> (2S,4S)-4-Hydroxy-2,3,4,5-tetrahydrodipicolinate + H2O (R10147, EC 4.3.3.7). Catalysed by 4-hydroxy-tetrahydrodipicolinate synthase: UGYR_05530.
4. (2S,4S)-4-Hydroxy-2,3,4,5-tetrahydrodipicolinate => 2,3,4,5-Tetrahydrodipicolinate. 2,3,4,5-Tetrahydrodipicolinate + NAD+ + H2O <=> (2S,4S)-4-Hydroxy-2,3,4,5-tetrahydrodipicolinate + NADH + H+ (R04198, EC 1.17.1.8). Catalysed by 4-hydroxy-tetrahydrodipicolinate reductase: UGYR_12940. Alternatively: 2,3,4,5-Tetrahydrodipicolinate + NADP+ + H2O <=> (2S,4S)-4-Hydroxy-2,3,4,5-tetrahydrodipicolinate + NADPH + H+ (R04199, EC 1.17.1.8). Catalysed by 4-hydroxy-tetrahydrodipicolinate reductase: UGYR_12940.
5. 2,3,4,5-Tetrahydrodipicolinate => N-Succinyl-2-L-amino-6-oxoheptanedioate. Succinyl-CoA + 2,3,4,5-Tetrahydrodipicolinate + H2O <=> CoA + N-Succinyl-2-L-amino-6-oxoheptanedioate (R04365, EC 2.3.1.117). Catalysed by 2,3,4,5-tetrahydropyridine-2,6-dicarboxylate N-succinyltransferase: dapD (UGYR_06720).
6. N-Succinyl-2-L-amino-6-oxoheptanedioate <=> N-Succinyl-LL-2,6-diaminoheptanedioate. N-Succinyl-LL-2,6-diaminoheptanedioate + 2-Oxoglutarate <=> N-Succinyl-2-L-amino-6-oxoheptanedioate + L-Glutamate (R04475, EC 2.6.1.17). Catalysed by acetylornithine/N-succinyldiaminopimelate aminotransferase: argD (UGYR_11165).
7. N-Succinyl-LL-2,6-diaminoheptanedioate => LL-2,6-Diaminoheptanedioate. N-Succinyl-LL-2,6-diaminoheptanedioate + H2O <=> Succinate + LL-2,6-Diaminoheptanedioate (R02734, EC 3.5.1.18). Catalysed by succinyl-diaminopimelate desuccinylase: UGYR_05490.
8. LL-2,6-Diaminoheptanedioate <=> meso-2,6-Diaminoheptanedioate (R02735, EC 5.1.1.7). Catalysed by diaminopimelate epimerase: dapF (UGYR_09290).
9. meso-2,6-Diaminoheptanedioate => L-Lysine. meso-2,6-Diaminoheptanedioate <=> L-Lysine + CO2 (R00451, EC 4.1.1.20). Catalysed by diaminopimelate decarboxylase: UGYR_06925.

## Further reactions
meso-2,6-Diaminoheptanedioate => UDP-N-acetylmuramoyl-L-alanyl-gamma-D-glutamyl-meso-2,6-diaminopimelate. ATP + UDP-N-acetylmuramoyl-L-alanyl-D-glutamate + meso-2,6-Diaminoheptanedioate <=> ADP + Orthophosphate + UDP-N-acetylmuramoyl-L-alanyl-gamma-D-glutamyl-meso-2,6-diaminopimelate (R02788, EC 6.3.2.13). Catalysed by UDP-N-acetylmuramoyl-L-alanyl-D-glutamate--2,6-diaminopimelate ligase: murE (UGYR_13140).
UDP-N-acetylmuramoyl-L-alanyl-gamma-D-glutamyl-meso-2,6-diaminopimelate => UDP-N-acetylmuramoyl-L-alanyl-D-glutamyl-6-carboxy-L-lysyl-D-alanyl-D-alanine. ATP + UDP-N-acetylmuramoyl-L-alanyl-gamma-D-glutamyl-meso-2,6-diaminopimelate + D-Alanyl-D-alanine <=> ADP + Orthophosphate + UDP-N-acetylmuramoyl-L-alanyl-D-glutamyl-6-carboxy-L-lysyl-D-alanyl-D-alanine (R04617, EC 6.3.2.10). Catalysed by UDP-N-acetylmuramoyl-tripeptide--D-alanyl-D-alanine ligase: murF (UGYR_13145).
L-Homoserine <=> L-Aspartate 4-semialdehyde. L-Homoserine + NAD+ <=> L-Aspartate 4-semialdehyde + NADH + H+ (R01773, EC 1.1.1.3). Catalysed by bifunctional aspartokinase / homoserine dehydrogenase 1: thrA; bifunctional aspartokinase / homoserine dehydrogenase 2: metL.
L-Homoserine <=> L-Aspartate 4-semialdehyde. L-Homoserine + NADP+ <=> L-Aspartate 4-semialdehyde + NADPH + H+ (R01775, EC 1.1.1.3). Catalysed by bifunctional aspartokinase / homoserine dehydrogenase 1: thrA; bifunctional aspartokinase / homoserine dehydrogenase 2: metL.

This pathway is Lysine biosynthesis - Yersinia ruckeri Big Creek 74 (serotype O2).
KEGG pathway yrb00300
Class: Metabolism > Amino acid metabolism

## Modules complete in this genome
Lysine biosynthesis, succinyl-DAP pathway, aspartate => lysine (M00016)
